Lipopolysaccharide biosynthesis in an organism or community that the file does not name
Subsystem of finalModels (diCenzo-GC/S_meliloti_pSymA_swapping), a genome-scale metabolic model of an organism or community that the file does not name. It holds 18 reactions and 8 genes.
The model file names no subsystems; reactions are grouped by the subsystem or pathway that their identifiers have in BiGG, VMH, KEGG or MetaCyc, so a group may be only a fragment of its pathway.

- H2O + Phosphoenolpyruvate + D-Arabinose5-phosphate => H+ + Phosphate + 3-Deoxy-D-manno-octulosonate8-phosphate in the cytosol. 2-Dehydro-3-deoxy-D-octonate-8-phosphate (EC 2.5.1.55, 4.1.2.16), encoded by smc01027 or (smc01027).
- H2O + 3-Deoxy-D-manno-octulosonate8-phosphate => H+ + Phosphate + KDO in the cytosol. 3-Deoxy-D-manno-octulosonate-8-phosphate 8-phosphohydrolase (EC 3.1.3.45), encoded by unknown gene.
- CTP + KDO => PPi + CMP-KDO in the cytosol. CTP:3-deoxy-D-manno-octulosonate cytidylyltransferase (EC 2.7.7.38), encoded by smc02898 or (smc02898).
- CMP-KDO + Lipid IV(A) => CMP + KDO-lipid IV(A) in the cytosol. 3-deoxy-D-manno-octulosonic acid transferase (EC 2.4.99.12), encoded by unknown gene.
- CMP-KDO + KDO-lipid IV(A) => CMP + kdo2-lipid iva in the cytosol. 3-deoxy-D-manno-octulosonic acid transferase (EC 2.4.99.13), encoded by unknown gene.
- kdo2-lipid iva + Dodecanoyl-ACP => ACP + Lauroyl-KDO2-lipid IV(A) in the cytosol. Endotoxin Synthesis (lauroyl transferase) (EC 2.3.1.-, 2.3.1.241), encoded by smc04268 or (smc04268).
- Myristoyl-ACP + Lauroyl-KDO2-lipid IV(A) => ACP + kdo2-lipid a in the cytosol. Endotoxin Synthesis (myristoyl transferase) (EC 2.3.1.-), encoded by unknown gene.
- Sedoheptulose7-phosphate => D-Glycero-D-manno-heptose7-phosphate in the cytosol. sedoheptulose 7-phosphate isomerase (EC 5.3.1.28), encoded by unknown gene.
- ATP + D-Glycero-D-manno-heptose7-phosphate => ADP + D-Glycero-D-manno-heptose1-7-bisphosphate in the cytosol. D-glycero-D-manno-heptose 7-phosphate kinase (EC 2.7.1.167), encoded by unknown gene.
- H2O + D-Glycero-D-manno-heptose1-7-bisphosphate => H+ + Phosphate + D-Glycero-D-manno-heptose1-phosphate in the cytosol. D-glycero-D-manno-heptose 1,7-bisphosphate phosphatase (EC 3.1.3.82), encoded by unknown gene.
- ATP + D-Glycero-D-manno-heptose1-phosphate => PPi + ADP-D-glycero-D-manno-heptose in the cytosol. D-glycero-D-manno-hepose 1-phosphate adenyltransferase (EC 2.7.7.70), encoded by unknown gene.
- ADP-D-glycero-D-manno-heptose => ADP-L-glycero-D-manno-heptose in the cytosol. ADP-D-glycero-D-manno-heptose 6-epimerase (EC 5.1.3.20), encoded by unknown gene.
- UDP-N-acetylglucosamine + HMA => UDP-3-O-(beta-hydroxymyristoyl)-N-acetylglucosamine + ACP in the cytosol. 3 Hydroxytetradecanoly acyl carrier protein UDP N acetyl (EC 2.3.1.129), encoded by smc02091 or (smc02091).
- H2O + UDP-3-O-(beta-hydroxymyristoyl)-N-acetylglucosamine <=> Acetate + UDP-3-O-(beta-hydroxymyristoyl)-D-glucosamine in the cytosol. UDP-3-O-acetylglucosamine deacetylase (EC 3.5.1.108), encoded by smc01875 or (smc01875).
- UDP-3-O-(beta-hydroxymyristoyl)-D-glucosamine + HMA => H+ + UDP-2,3-bis(3-hydroxytetradecanoyl)glucosamine + ACP in the cytosol. UDP-3-O-(3-hydroxymyristoyl)glucosamine acyltransferase (EC 2.3.1.191), encoded by smc02093 or (smc02093).
- H2O + UDP-2,3-bis(3-hydroxytetradecanoyl)glucosamine => UMP + Lipid X in the cytosol. UDP-2,3-bis(3-hydroxytetradecanoyl)glucosamine diphosphatase (EC 3.6.1.54), encoded by unknown gene.
- UDP-2,3-bis(3-hydroxytetradecanoyl)glucosamine + Lipid X <=> UDP + Lipid A disaccharide in the cytosol. UDP-2,3-bis(3-hydroxytetradecanoyl)-beta-D-glucosamine:2,3-bis-(3- (EC 2.4.1.182), encoded by smc02089 or (smc02089).
- ATP + Lipid A disaccharide <=> ADP + Lipid IV(A) in the cytosol. ATP:2,3,2',3'-tetrakis(3-hydroxytetradecanoyl)-D-glucosaminyl-beta- (EC 2.7.1.130), encoded by smc00892 or (smc00892).

Genes: smc01027, smc02898, smc01875, smc02089, smc00892, smc02093, smc02091, smc04268